One subsystem of AGORA2 Streptococcus dysgalactiae subsp equisimilis RE378, a genome-scale metabolic model of Streptococcus dysgalactiae subsp equisimilis RE378, version 2.01: 18 reactions and 3 genes.

- L-alanyl-L-aspartate + H2O <-> L-alanine + L-aspartate in the cytosol. Hydrolysis of L-alanyl-L-aspartate (EC 3.4.11.23), encoded by (I6H74_RS08235 [WP_012767188.1] or GGS_RS06695) or GGS_RS08910. MetaNetX MNXR63966.
- L-alanyl-L-glutamine + H2O <-> L-alanine + L-glutamine in the cytosol. Hydrolysis of L-alanyl-L-glutamine (EC 3.4.11.23), encoded by (GGS_RS06695 or I6H74_RS08235 [WP_012767188.1]) or GGS_RS08910. MetaNetX MNXR63967.
- L-alanyl-L-glutamate + H2O <-> L-alanine + L-glutamate in the cytosol. Hydrolysis of L-alanyl-L-glutamate (EC 3.4.11.23), encoded by (I6H74_RS08235 [WP_012767188.1] or GGS_RS06695) or GGS_RS08910. MetaNetX MNXR46338.
- L-alanylglycine + H2O <-> L-alanine + Glycine in the cytosol. Hydrolysis of L-alanylglycine (EC 3.4.11.23), encoded by (GGS_RS06695 or I6H74_RS08235 [WP_012767188.1]) or GGS_RS08910. MetaNetX MNXR63968.
- L-alanyl-L-histidine + H2O <-> L-alanine + L-histidine in the cytosol. Hydrolysis of L-alanyl-L-histidine (EC 3.4.11.23), encoded by (GGS_RS06695 or I6H74_RS08235 [WP_012767188.1]) or GGS_RS08910. MetaNetX MNXR63969.
- L-alanyl-L-leucine + H2O <-> L-alanine + L-leucine in the cytosol. Hydrolysis of L-alanyl-L-leucine (EC 3.4.11.23), encoded by (GGS_RS06695 or I6H74_RS08235 [WP_012767188.1]) or GGS_RS08910. MetaNetX MNXR14387.
- L-alanyl-L-threonine + H2O <-> L-alanine + L-threonine in the cytosol. Hydrolysis of L-alanyl-L-threonine (EC 3.4.11.23), encoded by (GGS_RS06695 or I6H74_RS08235 [WP_012767188.1]) or GGS_RS08910. MetaNetX MNXR80879.
- H2O + L-methionyl-L-alanine <-> L-alanine + L-methionine in the cytosol. Hydrolysis of L-methionyl-L-alanine (EC 3.4.11.23), encoded by (GGS_RS06695 or I6H74_RS08235 [WP_012767188.1]) or GGS_RS08910. MetaNetX MNXR80876.
- Glycyl-L-methionine + H2O <-> Glycine + L-methionine in the cytosol. Hydrolysis of Glycyl-L-methionine (EC 3.4.11.23), encoded by (I6H74_RS08235 [WP_012767188.1] or GGS_RS06695) or GGS_RS08910. MetaNetX MNXR63965.
- Glycyl-L-asparagine + H2O <-> L-asparagine + Glycine in the cytosol. Hydrolysis of Glycyl-L-asparagine (EC 3.4.11.23), encoded by (I6H74_RS08235 [WP_012767188.1] or GGS_RS06695) or GGS_RS08910. MetaNetX MNXR63971.
- Glycyl-L-aspartate + H2O <-> L-aspartate + Glycine in the cytosol. Hydrolysis of Glycyl-L-aspartate (EC 3.4.11.23), encoded by (GGS_RS06695 or I6H74_RS08235 [WP_012767188.1]) or GGS_RS08910. MetaNetX MNXR63975.
- Glycyl-L-glutamine + H2O <-> L-glutamine + Glycine in the cytosol. Hydrolysis of Glycyl-L-glutamine (EC 3.4.11.23), encoded by (I6H74_RS08235 [WP_012767188.1] or GGS_RS06695) or GGS_RS08910. MetaNetX MNXR63972.
- Glycyl-L-glutamate + H2O <-> L-glutamate + Glycine in the cytosol. Hydrolysis of Glycyl-L-glutamate (EC 3.4.11.23), encoded by (I6H74_RS08235 [WP_012767188.1] or GGS_RS06695) or GGS_RS08910. MetaNetX MNXR63973.
- Glycylleucine + H2O <-> Glycine + L-leucine in the cytosol. Hydrolysis of Glycylleucine (EC 3.4.11.2), encoded by (I6H74_RS08235 [WP_012767188.1] or GGS_RS06695) or GGS_RS08910. MetaNetX MNXR100349.
- Glycylphenylalanine + H2O <-> Glycine + L-phenylalanine in the cytosol. Hydrolysis of Glycylphenylalanine (EC 3.4.11.2), encoded by (I6H74_RS08235 [WP_012767188.1] or GGS_RS06695) or GGS_RS08910. MetaNetX MNXR100357.
- Glycylproline + H2O <-> Glycine + L-proline in the cytosol. Hydrolysis of Prolylglycine (EC 3.4.13.18), encoded by (I6H74_RS08235 [WP_012767188.1] or GGS_RS06695) or GGS_RS08910. MetaNetX MNXR100360.
- Glycyl-L-tyrosine + H2O <-> Glycine + L-tyrosine in the cytosol. Hydrolysis of Glycyl-L-tyrosine (EC 3.4.11.23), encoded by (I6H74_RS08235 [WP_012767188.1] or GGS_RS06695) or GGS_RS08910. MetaNetX MNXR29607.
- Gly-Cys + H2O -> L-cysteine + Glycine in the cytosol. Gly-Cys aminopeptidase, encoded by (GGS_RS06695 or I6H74_RS08235 [WP_012767188.1]) or GGS_RS08910. MetaNetX MNXR29604.

Subsystem: Peptide metabolism